Lactobacillus gigeriorum DSM 23908 = CRBIP 24.85 (Tjmoutinho/Lactobacillus): Glycine, serine and threonine metabolism
Organism: Lactobacillus gigeriorum DSM 23908 = CRBIP 24.85
8 reactions and 5 genes.
The model file names no subsystems; reactions are grouped by the subsystem or pathway that their identifiers have in BiGG, VMH, KEGG or MetaCyc, so a group may be only a fragment of its pathway.

reaction | equation | compartment | EC | gene rule | PMID
rxn01102_c: ATP:(R)-glycerate 3-phosphotransferase | ATP + Glycerate <=> ADP + H+ + 3-Phosphoglycerate | cytosol | 2.7.1.31 | 1423751_._3_._peg_._1585 | -
rxn00692_c: 5,10-Methylenetetrahydrofolate:glycine hydroxymethyltransferase | H2O + Glycine + 5-10-Methylenetetrahydrofolate <=> L-Serine + Tetrahydrofolate | cytosol | 2.1.2.1 | 1423751_._3_._peg_._386 | -
rxn01013_c: D-Glycerate:NADP+ 2-oxidoreductase | NADP + Glycerate <=> NADPH + H+ + Hydroxypyruvate | cytosol | 1.1.1.79, 1.1.1.81 | 1423751_._3_._peg_._352 or 1423751_._3_._peg_._352 | -
rxn01011_c: D-Glycerate:NAD+ 2-oxidoreductase | NAD + Glycerate <=> NADH + H+ + Hydroxypyruvate | cytosol | 1.1.1.26, 1.1.1.29, 1.1.1.81 | 1423751_._3_._peg_._352 or 1423751_._3_._peg_._352 or 1423751_._3_._peg_._352 | -
rxn12191_c: rxn12191 | NADP + Choline <=> NADPH + H+ + Betaine aldehyde | cytosol | 1.1.1.-, 1.1.1.1 | 1423751_._3_._peg_._1487 or 1423751_._3_._peg_._345 | -
rxn10770_c: choline dehydrogenase | NAD + Choline <=> NADH + H+ + Betaine aldehyde | cytosol | 1.1.1.1 | 1423751_._3_._peg_._1487 or 1423751_._3_._peg_._345 | -
rxn02667_c: (R)-1-Aminopropan-2-ol:NAD+ oxidoreductase | NAD + 1-Aminopropan-2-ol => NADH + H+ + Aminoacetone | cytosol | 1.1.1.75 | - | -
rxn01833_c: Aminoacetone:oxygen oxidoreductase(deaminating)(flavin-containing) | H2O + O2 + Aminoacetone => NH3 + H2O2 + 2-Oxopropanal | cytosol | 1.4.3.21, 1.4.3.4 | - | -

Genes: 1423751_._3_._peg_._1585, 1423751_._3_._peg_._386, 1423751_._3_._peg_._352, 1423751_._3_._peg_._1487, 1423751_._3_._peg_._345